Taurine and hypotaurine metabolism in Pyrococcus furiosus (strain ATCC 43587 / DSM 3638 / JCM 8422 / Vc1)
Subsystem of Path2Models BMID000000141276, a genome-scale metabolic model of Pyrococcus furiosus (strain ATCC 43587 / DSM 3638 / JCM 8422 / Vc1). It holds 1 reaction and 5 genes.
The model assigns no subsystems; reactions are grouped by the KEGG pathway of their KEGG reaction, so a group may be only a fragment of its pathway. Arrows are two-way because the pipeline did not curate directions.

1. L-glutamate:NAD+ oxidoreductase (deaminating) (MNXR32818_i), EC 1.4.1.2, 1.4.1.3, 1.4.1.4
   H2O + NAD(+) + L-glutamate <=> H(+) + NADH(2-) + NH4(+) + 2-oxoglutarate  (intracellular)
   Genes: gdhA or PF_RS02675 or gltA or PF_RS08595 or PF_RS09355 or gltA

Genes: gdhA, PF_RS02675, gltA, PF_RS08595, PF_RS09355